# Lysine biosynthesis - Brucella sp. 09RB8471
KEGG pathway brj00300
Organism: Brucella sp. 09RB8471 (Prokaryotes > Bacteria > Alphaproteobacteria > Brucella)
The steps and any description are KEGG's general ones. This genome's genes are matched to them by orthology.
Class: Metabolism > Amino acid metabolism

Lysine biosynthesis, succinyl-DAP pathway, aspartate => lysine (module M00016, complete in this genome):
1. L-Aspartate => 4-Phospho-L-aspartate. ATP + L-Aspartate <=> ADP + 4-Phospho-L-aspartate (R00480, EC 2.7.2.4). Catalysed by aspartate kinase: BKD03_12480.
2. 4-Phospho-L-aspartate => L-Aspartate 4-semialdehyde. L-Aspartate 4-semialdehyde + Orthophosphate + NADP+ <=> 4-Phospho-L-aspartate + NADPH + H+ (R02291, EC 1.2.1.11). Catalysed by aspartate-semialdehyde dehydrogenase: BKD03_02135.
3. L-Aspartate 4-semialdehyde => (2S,4S)-4-Hydroxy-2,3,4,5-tetrahydrodipicolinate. L-Aspartate 4-semialdehyde + Pyruvate <=> (2S,4S)-4-Hydroxy-2,3,4,5-tetrahydrodipicolinate + H2O (R10147, EC 4.3.3.7). Catalysed by 4-hydroxy-tetrahydrodipicolinate synthase: BKD03_02780, BKD03_07635.
4. (2S,4S)-4-Hydroxy-2,3,4,5-tetrahydrodipicolinate => 2,3,4,5-Tetrahydrodipicolinate. 2,3,4,5-Tetrahydrodipicolinate + NAD+ + H2O <=> (2S,4S)-4-Hydroxy-2,3,4,5-tetrahydrodipicolinate + NADH + H+ (R04198, EC 1.17.1.8). Catalysed by 4-hydroxy-tetrahydrodipicolinate reductase: BKD03_00055, BKD03_05860. Alternatively: 2,3,4,5-Tetrahydrodipicolinate + NADP+ + H2O <=> (2S,4S)-4-Hydroxy-2,3,4,5-tetrahydrodipicolinate + NADPH + H+ (R04199, EC 1.17.1.8). Catalysed by 4-hydroxy-tetrahydrodipicolinate reductase: BKD03_00055, BKD03_05860.
5. 2,3,4,5-Tetrahydrodipicolinate => N-Succinyl-2-L-amino-6-oxoheptanedioate. Succinyl-CoA + 2,3,4,5-Tetrahydrodipicolinate + H2O <=> CoA + N-Succinyl-2-L-amino-6-oxoheptanedioate (R04365, EC 2.3.1.117). Catalysed by 2,3,4,5-tetrahydropyridine-2,6-dicarboxylate N-succinyltransferase: BKD03_05750.
6. N-Succinyl-2-L-amino-6-oxoheptanedioate <=> N-Succinyl-LL-2,6-diaminoheptanedioate. N-Succinyl-LL-2,6-diaminoheptanedioate + 2-Oxoglutarate <=> N-Succinyl-2-L-amino-6-oxoheptanedioate + L-Glutamate (R04475, EC 2.6.1.17). Catalysed by acetylornithine/N-succinyldiaminopimelate aminotransferase: BKD03_09275.
7. N-Succinyl-LL-2,6-diaminoheptanedioate => LL-2,6-Diaminoheptanedioate. N-Succinyl-LL-2,6-diaminoheptanedioate + H2O <=> Succinate + LL-2,6-Diaminoheptanedioate (R02734, EC 3.5.1.18). Catalysed by succinyl-diaminopimelate desuccinylase: BKD03_05760.
8. LL-2,6-Diaminoheptanedioate <=> meso-2,6-Diaminoheptanedioate (R02735, EC 5.1.1.7). Catalysed by diaminopimelate epimerase: BKD03_12185.
9. meso-2,6-Diaminoheptanedioate => L-Lysine. meso-2,6-Diaminoheptanedioate <=> L-Lysine + CO2 (R00451, EC 4.1.1.20). Catalysed by diaminopimelate decarboxylase: BKD03_11860.

Further reactions:
  meso-2,6-Diaminoheptanedioate => UDP-N-acetylmuramoyl-L-alanyl-gamma-D-glutamyl-meso-2,6-diaminopimelate. ATP + UDP-N-acetylmuramoyl-L-alanyl-D-glutamate + meso-2,6-Diaminoheptanedioate <=> ADP + Orthophosphate + UDP-N-acetylmuramoyl-L-alanyl-gamma-D-glutamyl-meso-2,6-diaminopimelate (R02788, EC 6.3.2.13). Catalysed by UDP-N-acetylmuramoyl-L-alanyl-D-glutamate--2,6-diaminopimelate ligase: BKD03_14740.
  UDP-N-acetylmuramoyl-L-alanyl-gamma-D-glutamyl-meso-2,6-diaminopimelate => UDP-N-acetylmuramoyl-L-alanyl-D-glutamyl-6-carboxy-L-lysyl-D-alanyl-D-alanine. ATP + UDP-N-acetylmuramoyl-L-alanyl-gamma-D-glutamyl-meso-2,6-diaminopimelate + D-Alanyl-D-alanine <=> ADP + Orthophosphate + UDP-N-acetylmuramoyl-L-alanyl-D-glutamyl-6-carboxy-L-lysyl-D-alanyl-D-alanine (R04617, EC 6.3.2.10). Catalysed by UDP-N-acetylmuramoyl-tripeptide--D-alanyl-D-alanine ligase: BKD03_14745.
  L-Homoserine <=> L-Aspartate 4-semialdehyde. L-Homoserine + NAD+ <=> L-Aspartate 4-semialdehyde + NADH + H+ (R01773, EC 1.1.1.3). Catalysed by homoserine dehydrogenase: BKD03_15770.
  L-Homoserine <=> L-Aspartate 4-semialdehyde. L-Homoserine + NADP+ <=> L-Aspartate 4-semialdehyde + NADPH + H+ (R01775, EC 1.1.1.3). Catalysed by homoserine dehydrogenase: BKD03_15770.

Compounds on the reference map, across all species:
Acetyl-CoA; 2-Oxoglutarate; L-Lysine; L-Aspartate; L-Homoserine; 2-Oxoadipate; L-Aspartate 4-semialdehyde; N6-(L-1,3-Dicarboxypropyl)-L-lysine; LL-2,6-Diaminoheptanedioate; meso-2,6-Diaminoheptanedioate; L-2-Aminoadipate; (R)-2-Hydroxybutane-1,2,4-tricarboxylate; 4-Phospho-L-aspartate; L-2-Amino-6-oxoheptanedioate; 2,3,4,5-Tetrahydrodipicolinate; (Z)-But-1-ene-1,2,4-tricarboxylate; L-2-Aminoadipate 6-semialdehyde; N6-Acetyl-LL-2,6-diaminoheptanedioate; N-Succinyl-LL-2,6-diaminoheptanedioate; N-Succinyl-2-L-amino-6-oxoheptanedioate; UDP-N-acetylmuramoyl-L-alanyl-gamma-D-glutamyl-meso-2,6-diaminopimelate; UDP-N-acetylmuramoyl-L-alanyl-D-glutamyl-6-carboxy-L-lysyl-D-alanyl-D-alanine; alpha-Aminoadipoyl-S-acyl enzyme; N-Acetyl-L-2-amino-6-oxopimelate; L-2-Aminoadipate adenylate; Homoisocitrate; L-Pyrrolysine; LysW-gamma-L-alpha-aminoadipate; LysW-gamma-L-alpha-aminoadipyl 6-phosphate; LysW-gamma-L-alpha-aminoadipate 6-semialdehyde; LysW-gamma-L-lysine; (2S,4S)-4-Hydroxy-2,3,4,5-tetrahydrodipicolinate; (2R,3R)-3-Methylornithine; (2R,3R)-3-Methylornithinyl-N6-lysine; (2R,3R)-3-Methylglutamyl-5-semialdehyde-N6-lysine

Modules complete in this genome:
  Lysine biosynthesis, succinyl-DAP pathway, aspartate => lysine (M00016)

Related pathways:
  Glycolysis / Gluconeogenesis; Citrate cycle (TCA cycle); Alanine, aspartate and glutamate metabolism; Glycine, serine and threonine metabolism; Lysine degradation; Peptidoglycan biosynthesis; Pyruvate metabolism
